One subsystem of output_orthofinder_from_UTI89 (PaulineGHG/aucomana), a genome-scale metabolic model of an organism or community that the file does not name: 6 reactions and 12 genes.

1. glycerate kinase 1
   D-glycerate + ATP → H+ + 2-phospho-D-glycerate + ADP  (cytosol)
   Genes: (ECIAI1_0516) or (ECIAI1_3272) or (ECIAI1_0516)

2. enolase
   2-phospho-D-glycerate ⇌ H2O + phosphoenolpyruvate  (cytosol)
   Genes: ECIAI1_2887

3. phosphoenolpyruvate carboxylase subunit
   phosphoenolpyruvate + hydrogencarbonate → phosphate + oxaloacetate  (cytosol)
   Genes: ECIAI1_4164

4. hypothetical oxidoreductase YbiC
   (S)-malate + NAD+ ⇌ oxaloacetate + NADH + H+  (cytosol)
   Genes: (ECIAI1_0839) or (ECIAI1_2294) or (ECIAI1_1483) or (ECIAI1_3378) or (ECIAI1_3742)

5. phosphoglycerate mutase 1
   2-phospho-D-glycerate ⇌ 3-phospho-D-glycerate  (cytosol)
   Genes: (ECIAI1_0723) or (ECIAI1_4620)

6. serine hydroxymethyltransferase
   L-serine + a tetrahydrofolate ⇌ a 5,10-methylenetetrahydrofolate + glycine + H2O  (cytosol)
   Genes: ECIAI1_2604

Genes: ECIAI1_2887, ECIAI1_0516, ECIAI1_3272, ECIAI1_2604, ECIAI1_0839, ECIAI1_2294, ECIAI1_1483, ECIAI1_3378, ECIAI1_3742, ECIAI1_4164, ECIAI1_0723, ECIAI1_4620

Subsystem: formaldehyde assimilation I (serine pathway)